One subsystem of AGORA2 Staphylococcus aureus M0035, a genome-scale metabolic model of Staphylococcus aureus M0035, version 2.01: 4 reactions and 5 genes.

1. 8-amino-7-oxononanoate synthase, EC 2.3.1.47
   L-alanine + H+ + Pimeloyl-CoA ⇌ 8-Amino-7-oxononanoate + CO2 + CoA  (cytosol)

2. adenosylmethionine-8-amino-7-oxononanoate transaminase, EC 2.6.1.62
   8-Amino-7-oxononanoate + S-Adenosyl-L-methionine ⇌ S-Adenosyl-4-methylthio-2-oxobutanoate + 7,8-Diaminononanoate  (cytosol)
   Genes: 1157006.3.1928.peg

3. biotin-carboxyl-carrier-protein:carbon-dioxide ligase (ADP-forming)
   Holocarboxylase (biotin covalent bound to Lys residue of apoC) + ATP + Bicarbonate → ADP + Carboxybiotin-carboxyl-carrier protein + H+ + phosphate  (cytosol)
   Genes: SWG_RS08680 and unknown gene and SWG_RS09330 and SWG_RS09325

4. Biotin synthase, EC 2.8.1.6
   S-Adenosyl-L-methionine + Dethiobiotin + Sulfur → Biotin + 5-Deoxyadenosine + H+ + L-methionine  (cytosol)
   Genes: 1157006.3.1927.peg

Genes: 1157006.3.1928.peg, SWG_RS08680, SWG_RS09330, SWG_RS09325, 1157006.3.1927.peg

Subsystem: Biotin metabolism